One subsystem of model_modified (SysBioChalmers/EnzymeConstrained_humanModels), a genome-scale metabolic model of Homo sapiens: 153 reactions and 117 genes.

- H2O + leukotriene A4 → leukotriene B4 in the cytosol. HMR_1080 (EC 3.3.2.6, 3.4.11.6), encoded by LTA4H or RNPEP. PMID 6490615, 2995393.
- leukotriene B4 + NAD+ → 12-keto-LTB4 + H+ + NADH in the cytosol. HMR_1100 (EC 1.1.1.184), encoded by DHRS4 or CBR1 or CBR3. PMID 9862787, 11368003, 9799565.
- 12-keto-LTB4 + H+ + NADPH + O2 → 12-oxo-20-hydroxy-LTB4 + H2O + NADP+ in the cytosol. HMR_1107 (EC 1.14.13.30), encoded by CYP4F11. PMID 9799565, 9862787, 11368003.
- 12-oxo-20-hydroxy-LTB4 + H+ + NADPH + O2 → 12-oxo-20-dihydroxy-LTB4 + H2O + NADP+ in the cytosol. HMR_1109 (EC 1.14.13.30), encoded by CYP4F11. PMID 9799565, 9862787, 11368003.
- 12-oxo-20-dihydroxy-LTB4 + H+ + NADPH + O2 → 12-oxo-20-trihydroxy-LTB4 + H2O + NADP+ in the cytosol. HMR_1111 (EC 1.14.13.30), encoded by CYP4F11. PMID 9799565, 9862787, 11368003.
- 12-keto-LTB4 + GSH ⇌ 12-oxo-c-LTB3 in the cytosol. HMR_1119 (EC 2.5.1.18), encoded by MGST1 or GSTP1 or MGST2 or GSTZ1 or GSTM3 or MGST3 or PTGES or GSTO1 or GSTM4 or GSTA4 or GSTK1. PMID 8244977.
- 10,11-dihydro-12R-hydroxy-LTC4 + NADP+ ⇌ 12-oxo-c-LTB3 + H+ + NADPH in the cytosol. HMR_1123 (EC 1.1.1.184), encoded by DHRS4 or CBR1 or CBR3. PMID 8244977.
- 12-keto-LTB4 + H+ + NADH → 10,11-dihydro-12-oxo-LTB4 + NAD+ in the cytosol. HMR_1228 (EC 1.3.1.-), encoded by PTGR1 or HSD17B12. PMID 9862787, 8244977.
- 10,11-dihydro-12-oxo-LTB4 + H+ + NADPH → 10,11-dihydro-LTB4 + NADP+ in the cytosol. HMR_1231 (EC 1.1.1.184), encoded by DHRS4 or CBR1 or CBR3. PMID 9862787, 8244977.
- 10,11-dihydro-LTB4 + H+ + NADPH + O2 → 20-OH-10,11-dihydro-LTB4 + H2O + NADP+ in the cytosol. HMR_1234 (EC 1.14.13.30), encoded by CYP4F11. PMID 9862787, 8244977.
- 20-OH-10,11-dihydro-LTB4 + H+ + NADPH + O2 → 10,11-dihydro-20-dihydroxy-LTB4 + H2O + NADP+ in the cytosol. HMR_1236 (EC 1.14.13.30), encoded by CYP4F11. PMID 9862787, 8244977.
- 10,11-dihydro-20-dihydroxy-LTB4 + H+ + NADPH + O2 → 10,11-dihydro-20-trihydroxy-LTB4 + H2O + NADP+ in the cytosol. HMR_1238 (EC 1.14.13.30), encoded by CYP4F11. PMID 9862787, 8244977.
- 10,11-dihydro-20-trihydroxy-LTB4 ⇌ 20-COOH-10,11-dihydro-LTB4 + H+ + H2O in the cytosol. HMR_1241, no gene assigned.
- 20-COOH-10,11-dihydro-LTB4 + NADP+ → 20-COOH-LTB4 + H+ + NADPH in the cytosol. HMR_1244 (EC 1.1.1.184), encoded by DHRS4 or CBR1 or CBR3. PMID 9862787, 8847485.
- 20-COOH-LTB4 + 2 H+ + NADH ⇌ 20-oxo-LTB4 + H2O + NAD+ in the cytosol. HMR_1132 (EC 1.2.1.3), encoded by ALDH3A2 or ALDH2 or ALDH1B1 or ALDH9A1 or ALDH7A1. PMID 9799565, 9862787, 11368003.
- 20-OH-LTB4 + NAD+ ⇌ 20-oxo-LTB4 + H+ + NADH in the cytosol. Alcohol Dehydrogenase (EC 1.1.1.1), encoded by ADH5. PMID 9862787, 11368003, 9799565.
- 20-COOH-LTB4 + ATP + CoA ⇌ 20-CoA-20-oxo-LTB4 + AMP + PPi in the cytosol. HMR_1248 (EC 6.2.1.3), encoded by ACSL4 or ACSL3 or ACSL1 or ACSL5. PMID 9784915.
- 10,11-dihydro-LTB4-CoA + AMP + PPi ⇌ 10,11-dihydro-LTB4 + ATP + CoA in the cytosol. HMR_1263 (EC 6.2.1.3), encoded by ACSL4 or ACSL3 or ACSL1 or ACSL5. PMID 9784915.
- 10,11-dihydro-12-epi-LTB4 + NADP+ ⇌ 10,11-dihydro-12-oxo-LTB4 + H+ + NADPH in the cytosol. Carbonyl Reductase (NADPH) (EC 1.1.1.184), encoded by DHRS4 or CBR1 or CBR3.
- H+ + leukotriene B4 + NADPH + O2 → 20-OH-LTB4 + H2O + NADP+ in the cytosol. Leukotriene-B4 20-Monooxygenase (EC 1.14.13.30), encoded by CYP4F11.
- 20-OH-LTB4 + H+ + NADPH + O2 → 20-dihydroxy-LTB4 + H2O + NADP+ in the cytosol. HMR_1137 (EC 1.14.13.30), encoded by CYP4F11. PMID 9799565, 9862787, 11368003.
- 20-dihydroxy-LTB4 + H+ + NADPH + O2 → 20-trihydroxy-LTB4 + H2O + NADP+ in the cytosol. HMR_1139 (EC 1.14.13.30), encoded by CYP4F11. PMID 9799565, 9862787, 11368003.
- GSH + leukotriene A4 → leukotriene C4 in the cytosol. Leukotriene-C4 Synthase (EC 4.4.1.20), encoded by LTC4S. PMID 8052639, 7937884.
- H2O + leukotriene C4 → glutamate + LTD4 in the cytosol. HMR_4796 (EC 2.3.2.2), encoded by GGT1 or GGT7 or GGTLC3. PMID 1968061.
- H+ + leukotriene C4 → 5-L-gamma-glutamyl + LTD4 in the extracellular. Gamma-Glutamyltransferase (EC 2.3.2.2), encoded by GGT1 or GGT7. PMID 6122208.
- CoA + H+ + N-acetyl-LTE4 ⇌ acetyl-CoA + leukotriene E4 in the cytosol. HMR_1088 (EC 2.3.1.-), encoded by ZDHHC6 or HHAT or LPCAT2 or NAT14 or SH3GLB1 or ZDHHC8 or NAA10 or PORCN or PLA2G15 or ZDHHC2 or YKT6 or NAT9 or NAA40 or LPCAT3 or NAA50 or NAA60 or LPGAT1 or MBOAT7 or NAT10 or ZDHHC4 or ESCO1 or MBOAT2 or LIPT1 or LPCAT1 or ZDHHC7 or ZDHHC5 or ZDHHC1 or ZDHHC12 or ZDHHC3 or ZDHHC16 or ESCO2 or MBOAT1 or LCLAT1 or NAA20 or ZDHHC24 or ZDHHC14 or ZDHHC21 or LPCAT4 or ZDHHC13 or ZDHHC20 or ZDHHC23 or ZDHHC17 or ZDHHC9 or ZDHHC11 or ZDHHC18 or NAA80. PMID 9870464, 9755286, 10833489, 9526099.
- CoA + H+ + N-acetyl-LTE4 ⇌ acetyl-CoA + leukotriene E4 in the nucleus. HMR_1091 (EC 2.3.1.-), encoded by ZDHHC6 or HHAT or LPCAT2 or NAT14 or SH3GLB1 or ZDHHC8 or NAA10 or PORCN or PLA2G15 or ZDHHC2 or YKT6 or NAT9 or NAA40 or LPCAT3 or NAA50 or NAA60 or LPGAT1 or MBOAT7 or NAT10 or ZDHHC4 or ESCO1 or MBOAT2 or LIPT1 or LPCAT1 or ZDHHC7 or ZDHHC5 or ZDHHC1 or ZDHHC12 or ZDHHC3 or ZDHHC16 or ESCO2 or MBOAT1 or LCLAT1 or NAA20 or ZDHHC24 or ZDHHC14 or ZDHHC21 or LPCAT4 or ZDHHC13 or ZDHHC20 or ZDHHC23 or ZDHHC17 or ZDHHC9 or ZDHHC11 or ZDHHC18 or NAA80. PMID 9870464, 9755286, 10833489, 9526099.
- 13,14-dihydro-15-oxo-lipoxin A4 + NADP+ ⇌ 15-oxo-lipoxin A4 + H+ + NADPH in the cytosol. HMR_1098 (EC 1.1.1.-), encoded by HSD3B7 or HTATIP2 or RDH10 or CBR4 or CTBP1 or RDH13 or BDH2 or HSD11B1L or WWOX or ADH5 or AKR1B10 or HSD17B11 or HSD17B8 or RDH14. PMID 10837478.
- 15-oxo-lipoxin A4 + H+ + NADH ⇌ lipoxin A4 + NAD+ in the cytosol. HMR_1097 (EC 1.1.1.141), encoded by HPGD.
- 13,14-dihydro-15-oxo-lipoxin A4 + H+ + NADPH ⇌ 13,14-dihydro-lipoxin A4 + NADP+ in the cytosol. HMR_1099 (EC 1.1.1.141), encoded by HPGD.
- leukotriene B4 + NAD+ → 12-keto-LTB4 + H+ + NADH in the mitochondria. HMR_1101 (EC 1.1.1.184), encoded by DHRS4 or CBR1 or CBR3. PMID 9862787, 11368003, 9799565.
- 12-keto-LTB4 + GSH ⇌ 12-oxo-c-LTB3 in the mitochondria. HMR_1120 (EC 2.5.1.18), encoded by MGST1 or GSTP1 or MGST2 or GSTZ1 or GSTM3 or MGST3 or PTGES or GSTO1 or GSTM4 or GSTA4 or GSTK1. PMID 8244977.
- 10,11-dihydro-12R-hydroxy-LTC4 + NADP+ ⇌ 12-oxo-c-LTB3 + H+ + NADPH in the mitochondria. HMR_1124 (EC 1.1.1.184), encoded by DHRS4 or CBR1 or CBR3. PMID 8244977.
- 12-keto-LTB4 + H+ + NADH → 10,11-dihydro-12-oxo-LTB4 + NAD+ in the mitochondria. HMR_1229 (EC 1.3.1.-), encoded by PTGR1 or HSD17B12. PMID 9862787, 8244977.
- 10,11-dihydro-12-oxo-LTB4 + H+ + NADPH → 10,11-dihydro-LTB4 + NADP+ in the mitochondria. HMR_1232 (EC 1.1.1.184), encoded by DHRS4 or CBR1 or CBR3. PMID 9862787, 8244977.
- 10,11-dihydro-LTB4-CoA + AMP + PPi ⇌ 10,11-dihydro-LTB4 + ATP + CoA in the mitochondria. HMR_1264 (EC 6.2.1.3), encoded by ACSL4 or ACSL3 or ACSL1 or ACSL5. PMID 9784915.
- 10,11-dihydro-12-epi-LTB4 + NADP+ ⇌ 10,11-dihydro-12-oxo-LTB4 + H+ + NADPH in the mitochondria. HMR_1281 (EC 1.1.1.184), encoded by DHRS4 or CBR1 or CBR3.
- leukotriene B4 + NADP+ → 12-keto-LTB4 + H+ + NADPH in the mitochondria. Carbonyl Reductase (NADPH) (EC 1.1.1.184), encoded by DHRS4 or CBR1 or CBR3. PMID 7929234, 1326548.
- leukotriene B4 + NAD+ → 12-keto-LTB4 + H+ + NADH in the endoplasmic reticulum. HMR_1103 (EC 1.1.1.184), encoded by DHRS4 or CBR1 or CBR3. PMID 9862787, 11368003, 9799565.
- 12-keto-LTB4 + H+ + NADPH + O2 → 12-oxo-20-hydroxy-LTB4 + H2O + NADP+ in the endoplasmic reticulum. HMR_1108 (EC 1.14.13.30), encoded by CYP4F11. PMID 9799565, 9862787, 11368003.
- 12-oxo-20-hydroxy-LTB4 + H+ + NADPH + O2 → 12-oxo-20-dihydroxy-LTB4 + H2O + NADP+ in the endoplasmic reticulum. HMR_1110 (EC 1.14.13.30), encoded by CYP4F11. PMID 9799565, 9862787, 11368003.
- 12-oxo-20-dihydroxy-LTB4 + H+ + NADPH + O2 → 12-oxo-20-trihydroxy-LTB4 + H2O + NADP+ in the endoplasmic reticulum. HMR_1112 (EC 1.14.13.30), encoded by CYP4F11. PMID 9799565, 9862787, 11368003.
- 12-keto-LTB4 + GSH ⇌ 12-oxo-c-LTB3 in the endoplasmic reticulum. HMR_1121 (EC 2.5.1.18), encoded by MGST1 or GSTP1 or MGST2 or GSTZ1 or GSTM3 or MGST3 or PTGES or GSTO1 or GSTM4 or GSTA4 or GSTK1. PMID 8244977.
- leukotriene B4 + NADP+ → 12-keto-LTB4 + H+ + NADPH in the peroxisome. HMR_1105 (EC 1.1.1.184), encoded by DHRS4 or CBR1 or CBR3. PMID 7929234, 1326548.
- 12-keto-LTB4 + GSH ⇌ 12-oxo-c-LTB3 in the peroxisome. HMR_1122 (EC 2.5.1.18), encoded by MGST1 or GSTP1 or MGST2 or GSTZ1 or GSTM3 or MGST3 or PTGES or GSTO1 or GSTM4 or GSTA4 or GSTK1. PMID 8244977.
- 10,11-dihydro-12R-hydroxy-LTC4 + NADP+ ⇌ 12-oxo-c-LTB3 + H+ + NADPH in the peroxisome. HMR_1125 (EC 1.1.1.184), encoded by DHRS4 or CBR1 or CBR3. PMID 8244977.
- 12-keto-LTB4 + H+ + NADH → 10,11-dihydro-12-oxo-LTB4 + NAD+ in the peroxisome. HMR_1230 (EC 1.3.1.-), encoded by PTGR1 or HSD17B12. PMID 9862787, 8244977.
- 10,11-dihydro-12-oxo-LTB4 + H+ + NADPH → 10,11-dihydro-LTB4 + NADP+ in the peroxisome. HMR_1233 (EC 1.1.1.184), encoded by DHRS4 or CBR1 or CBR3. PMID 9862787, 8244977.
- 10,11-dihydro-LTB4-CoA + AMP + PPi ⇌ 10,11-dihydro-LTB4 + ATP + CoA in the peroxisome. HMR_1266 (EC 6.2.1.3), encoded by ACSL4 or ACSL3 or ACSL1 or ACSL5. PMID 9784915.
- 10,11-dihydro-12-epi-LTB4 + NADP+ ⇌ 10,11-dihydro-12-oxo-LTB4 + H+ + NADPH in the peroxisome. HMR_1282 (EC 1.1.1.184), encoded by DHRS4 or CBR1 or CBR3.
- leukotriene B4 + NAD+ → 12-keto-LTB4 + H+ + NADH in the peroxisome. HMR_1106 (EC 1.1.1.184), encoded by DHRS4 or CBR1 or CBR3. PMID 9862787, 11368003, 9799565.
- 12-oxo-10,11-dihydro-20-COOH-LTB4 + NADP+ ⇌ 12-oxo-20-carboxy-LTB4 + H+ + NADPH in the cytosol. HMR_1116 (EC 1.1.1.184), encoded by DHRS4 or CBR1 or CBR3. PMID 8244977, 9862787.
- 12-oxo-10,11-dihydro-20-COOH-LTB4 + NADP+ ⇌ 12-oxo-20-carboxy-LTB4 + H+ + NADPH in the endoplasmic reticulum. HMR_1117 (EC 1.1.1.184), encoded by DHRS4 or CBR1 or CBR3. PMID 8244977, 9862787.
- H+ + leukotriene B4 + NADPH + O2 → 20-OH-LTB4 + H2O + NADP+ in the mitochondria. Leukotriene-B4 20-Monooxygenase (EC 1.14.13.30), encoded by CYP4F11.
- 20-OH-LTB4 + NAD+ ⇌ 20-oxo-LTB4 + H+ + NADH in the mitochondria. HMR_1130 (EC 1.1.1.1), encoded by ADH5. PMID 9862787, 11368003, 9799565.
- 20-COOH-LTB4 + 2 H+ + NADH ⇌ 20-oxo-LTB4 + H2O + NAD+ in the mitochondria. HMR_1133 (EC 1.2.1.3), encoded by ALDH3A2 or ALDH2 or ALDH1B1 or ALDH9A1 or ALDH7A1. PMID 9799565, 9862787, 11368003.
- H+ + leukotriene B4 + NADPH + O2 → 20-OH-LTB4 + H2O + NADP+ in the endoplasmic reticulum. HMR_1128 (EC 1.14.13.30), encoded by CYP4F11.
- 20-OH-LTB4 + NAD+ ⇌ 20-oxo-LTB4 + H+ + NADH in the endoplasmic reticulum. HMR_1131 (EC 1.1.1.1), encoded by ADH5. PMID 9862787, 11368003, 9799565.
- 20-COOH-LTB4 + 2 H+ + NADH ⇌ 20-oxo-LTB4 + H2O + NAD+ in the endoplasmic reticulum. HMR_1134 (EC 1.2.1.3), encoded by ALDH3A2 or ALDH2 or ALDH1B1 or ALDH9A1 or ALDH7A1. PMID 9799565, 9862787, 11368003.
- 20-OH-LTB4 + H+ + NADPH + O2 → 20-dihydroxy-LTB4 + H2O + NADP+ in the endoplasmic reticulum. HMR_1138 (EC 1.14.13.30), encoded by CYP4F11. PMID 9799565, 9862787, 11368003.
- 20-dihydroxy-LTB4 + H+ + NADPH + O2 → 20-trihydroxy-LTB4 + H2O + NADP+ in the endoplasmic reticulum. HMR_1140 (EC 1.14.13.30), encoded by CYP4F11. PMID 9799565, 9862787, 11368003.
- 5-oxo-6-trans-LTB4 + H+ + NADPH ⇌ 6-trans-LTB4 + NADP+ in the cytosol. HMR_1146 (EC 1.1.1.184), encoded by DHRS4 or CBR1 or CBR3. PMID 9694844.
- 5-oxo-6-trans-LTB4 + H+ + NADPH ⇌ 6-trans-LTB4 + NADP+ in the mitochondria. HMR_1147 (EC 1.1.1.184), encoded by DHRS4 or CBR1 or CBR3. PMID 9694844.
- 5-oxo-6-trans-LTB4 + H+ + NADPH ⇌ 6-trans-LTB4 + NADP+ in the peroxisome. HMR_1148 (EC 1.1.1.184), encoded by DHRS4 or CBR1 or CBR3. PMID 9694844.
- 5-oxo-6-trans-LTB4 + H+ + NADPH ⇌ 6,7-dihydro-5-oxo-LTB4 + NADP+ in the cytosol. HMR_1149, encoded by CYP3A5 or CYP2E1 or CYP1B1 or CYP2U1 or CYP4F11 or CYP3A7-CYP3A51P.
- 6,7-dihydro-5-oxo-LTB4 + H+ + NADPH ⇌ 6,7-dihydro-LTB4 + NADP+ in the cytosol. HMR_1153 (EC 1.14.14.1), encoded by CYP3A5 or CYP2E1 or CYP1B1 or CYP2U1 or CYP4F11 or CYP3A7-CYP3A51P. PMID 9694844.
- 5-oxo-12(R)-hydroxy-eicosa-(8E,10E,14Z)-trienoyl-CoA + AMP + PPi ⇌ 6,7-dihydro-5-oxo-LTB4 + ATP + CoA in the cytosol. HMR_1157 (EC 6.2.1.3), encoded by ACSL4 or ACSL3 or ACSL1 or ACSL5. PMID 9784915.
- 5-oxo-6-trans-LTB4 + H+ + NADPH ⇌ 6,7-dihydro-5-oxo-LTB4 + NADP+ in the mitochondria. HMR_1150, encoded by CYP3A5 or CYP2E1 or CYP1B1 or CYP2U1 or CYP4F11 or CYP3A7-CYP3A51P.
- 6,7-dihydro-5-oxo-LTB4 + H+ + NADPH ⇌ 6,7-dihydro-LTB4 + NADP+ in the mitochondria. HMR_1154 (EC 1.14.14.1), encoded by CYP3A5 or CYP2E1 or CYP1B1 or CYP2U1 or CYP4F11 or CYP3A7-CYP3A51P. PMID 9694844.
- 5-oxo-12(R)-hydroxy-eicosa-(8E,10E,14Z)-trienoyl-CoA + AMP + PPi ⇌ 6,7-dihydro-5-oxo-LTB4 + ATP + CoA in the mitochondria. HMR_1158 (EC 6.2.1.3), encoded by ACSL4 or ACSL3 or ACSL1 or ACSL5. PMID 9784915.
- 5-oxo-6-trans-LTB4 + H+ + NADPH ⇌ 6,7-dihydro-5-oxo-LTB4 + NADP+ in the endoplasmic reticulum. HMR_1151, encoded by CYP3A5 or CYP2E1 or CYP1B1 or CYP2U1 or CYP4F11 or CYP3A7-CYP3A51P.
- 6,7-dihydro-5-oxo-LTB4 + H+ + NADPH ⇌ 6,7-dihydro-LTB4 + NADP+ in the endoplasmic reticulum. HMR_1155 (EC 1.14.14.1), encoded by CYP3A5 or CYP2E1 or CYP1B1 or CYP2U1 or CYP4F11 or CYP3A7-CYP3A51P. PMID 9694844.
- 5-oxo-12(R)-hydroxy-eicosa-(8E,10E,14Z)-trienoyl-CoA + AMP + PPi ⇌ 6,7-dihydro-5-oxo-LTB4 + ATP + CoA in the endoplasmic reticulum. HMR_1159 (EC 6.2.1.3), encoded by ACSL4 or ACSL3 or ACSL1 or ACSL5. PMID 9784915.
- 5-oxo-6-trans-LTB4 + H+ + NADPH ⇌ 6,7-dihydro-5-oxo-LTB4 + NADP+ in the peroxisome. HMR_1152, encoded by CYP3A5 or CYP2E1 or CYP1B1 or CYP2U1 or CYP4F11 or CYP3A7-CYP3A51P.
- 6,7-dihydro-5-oxo-LTB4 + H+ + NADPH ⇌ 6,7-dihydro-LTB4 + NADP+ in the peroxisome. HMR_1156 (EC 1.14.14.1), encoded by CYP3A5 or CYP2E1 or CYP1B1 or CYP2U1 or CYP4F11 or CYP3A7-CYP3A51P. PMID 9694844.
- 5-oxo-12(R)-hydroxy-eicosa-(8E,10E,14Z)-trienoyl-CoA + AMP + PPi ⇌ 6,7-dihydro-5-oxo-LTB4 + ATP + CoA in the peroxisome. HMR_1160 (EC 6.2.1.3), encoded by ACSL4 or ACSL3 or ACSL1 or ACSL5. PMID 9784915.
- 5-oxo-12(R)-hydroxy-eicosa-(8E,10E,14Z)-trienoyl-CoA + O2 → 5-oxo-12(R)-hydroxy-eicosa-(2E,8E,10E,14Z)-tetraenoyl-CoA + H2O2 in the mitochondria. HMR_1161 (EC 1.3.3.6), encoded by ACOX3 or ACOX1. PMID 7649996.
- 5-oxo-12(R)-hydroxy-eicosa-(2E,8E,10E,14Z)-tetraenoyl-CoA + H2O → 3(S),12(R)-dihydroxy-5-oxo-eicosa-(8E,10E,14Z)-trienoyl-CoA in the mitochondria. HMR_1163 (EC 4.2.1.17), encoded by HADHA and EHHADH and ECHS1. PMID 7649996.
- 3(S),12(R)-dihydroxy-5-oxo-eicosa-(8E,10E,14Z)-trienoyl-CoA + NAD+ → 3,5-dioxo-12(R)-hydroxy-eicosa-(8E,10E,14Z)-trienoyl-CoA + H+ + NADH in the mitochondria. HMR_1165 (EC 1.1.1.35, 1.1.1.211), encoded by HSD17B10 and HADHA and HADH. PMID 7649996.
- 3,5-dioxo-12(R)-hydroxy-eicosa-(8E,10E,14Z)-trienoyl-CoA + CoA → 3-oxo-10(R)-hydroxy-octadeca-(6E,8E,12Z)-trienoyl-CoA + acetyl-CoA in the mitochondria. HMR_1167 (EC 2.3.1.16, 1.1.1.211), encoded by HADHA and HADHB and ACAA2. PMID 7649996.
- 3-oxo-10(R)-hydroxy-octadeca-(6E,8E,12Z)-trienoyl-CoA + H2O → 3-oxo-10(R)-hydroxy-octadeca-(6E,8E,12Z)-trienoate + CoA + H+ in the mitochondria. HMR_1170 (EC 3.1.2.2), encoded by ACOT7 or ACOT2 or ACOT1. PMID 11673457.
- 5-oxo-12(R)-hydroxy-eicosa-(8E,10E,14Z)-trienoyl-CoA + O2 → 5-oxo-12(R)-hydroxy-eicosa-(2E,8E,10E,14Z)-tetraenoyl-CoA + H2O2 in the peroxisome. HMR_1162 (EC 1.3.3.6), encoded by ACOX3 or ACOX1. PMID 7649996.
- 5-oxo-12(R)-hydroxy-eicosa-(2E,8E,10E,14Z)-tetraenoyl-CoA + H2O → 3(S),12(R)-dihydroxy-5-oxo-eicosa-(8E,10E,14Z)-trienoyl-CoA in the peroxisome. HMR_1164 (EC 4.2.1.17), encoded by HADHA and EHHADH and ECI1 and ECI2. PMID 7649996.
- 3(S),12(R)-dihydroxy-5-oxo-eicosa-(8E,10E,14Z)-trienoyl-CoA + NAD+ → 3,5-dioxo-12(R)-hydroxy-eicosa-(8E,10E,14Z)-trienoyl-CoA + H+ + NADH in the peroxisome. HMR_1166 (EC 1.1.1.35, 1.1.1.211), encoded by ACAA1 and EHHADH and HSD17B4. PMID 7649996.
- 3,5-dioxo-12(R)-hydroxy-eicosa-(8E,10E,14Z)-trienoyl-CoA + CoA → 3-oxo-10(R)-hydroxy-octadeca-(6E,8E,12Z)-trienoyl-CoA + acetyl-CoA in the peroxisome. HMR_1168 (EC 2.3.1.16), encoded by ACAA1 and MYO5B. PMID 7649996.
- 3-oxo-10(R)-hydroxy-octadeca-(6E,8E,12Z)-trienoyl-CoA + H2O → 3-oxo-10(R)-hydroxy-octadeca-(6E,8E,12Z)-trienoate + CoA + H+ in the peroxisome. HMR_1171 (EC 3.1.2.2), encoded by ACOT7 or ACOT2 or ACOT1. PMID 11673457.
- 5-oxo-(6E)-12-epi-LTB4 + H+ + NADPH ⇌ 6-trans-12-epi-LTB4 + NADP+ in the cytosol. HMR_1190 (EC 1.1.1.184), encoded by DHRS4 or CBR1 or CBR3. PMID 9694844.
- 5-oxo-(6E)-12-epi-LTB4 + H+ + NADPH ⇌ 6-trans-12-epi-LTB4 + NADP+ in the mitochondria. HMR_1191 (EC 1.1.1.184), encoded by DHRS4 or CBR1 or CBR3. PMID 9694844.
- 5-oxo-(6E)-12-epi-LTB4 + H+ + NADPH ⇌ 6-trans-12-epi-LTB4 + NADP+ in the peroxisome. HMR_1192 (EC 1.1.1.184), encoded by DHRS4 or CBR1 or CBR3. PMID 9694844.
- 5-oxo-(6E)-12-epi-LTB4 + H+ + NADPH ⇌ 6,7-dihydro-5-oxo-12-epi-LTB4 + NADP+ in the cytosol. HMR_1193 (EC 1.14.14.1), encoded by CYP3A5 or CYP2E1 or CYP1B1 or CYP2U1 or CYP4F11 or CYP3A7-CYP3A51P. PMID 9694844.
- 5-oxo-12(S)-hydroxy-eicosa-(8E,10E,14Z)-trienoyl-CoA + AMP + PPi ⇌ 6,7-dihydro-5-oxo-12-epi-LTB4 + ATP + CoA in the cytosol. HMR_1200 (EC 6.2.1.3), encoded by ACSL4 or ACSL3 or ACSL1 or ACSL5. PMID 9784915.
- 5-oxo-(6E)-12-epi-LTB4 + H+ + NADPH ⇌ 6,7-dihydro-5-oxo-12-epi-LTB4 + NADP+ in the mitochondria. HMR_1194 (EC 1.14.14.1), encoded by CYP3A5 or CYP2E1 or CYP1B1 or CYP2U1 or CYP4F11 or CYP3A7-CYP3A51P. PMID 9694844.
- 5-oxo-12(S)-hydroxy-eicosa-(8E,10E,14Z)-trienoyl-CoA + AMP + PPi ⇌ 6,7-dihydro-5-oxo-12-epi-LTB4 + ATP + CoA in the mitochondria. HMR_1201 (EC 6.2.1.3), encoded by ACSL4 or ACSL3 or ACSL1 or ACSL5. PMID 9784915.
- 5-oxo-(6E)-12-epi-LTB4 + H+ + NADPH ⇌ 6,7-dihydro-5-oxo-12-epi-LTB4 + NADP+ in the endoplasmic reticulum. HMR_1195 (EC 1.14.14.1), encoded by CYP3A5 or CYP2E1 or CYP1B1 or CYP2U1 or CYP4F11 or CYP3A7-CYP3A51P. PMID 9694844.
- 5-oxo-12(S)-hydroxy-eicosa-(8E,10E,14Z)-trienoyl-CoA + AMP + PPi ⇌ 6,7-dihydro-5-oxo-12-epi-LTB4 + ATP + CoA in the endoplasmic reticulum. HMR_1202 (EC 6.2.1.3), encoded by ACSL4 or ACSL3 or ACSL1 or ACSL5. PMID 9784915.
- 5-oxo-(6E)-12-epi-LTB4 + H+ + NADPH ⇌ 6,7-dihydro-5-oxo-12-epi-LTB4 + NADP+ in the peroxisome. HMR_1196 (EC 1.14.14.1), encoded by CYP3A5 or CYP2E1 or CYP1B1 or CYP2U1 or CYP4F11 or CYP3A7-CYP3A51P. PMID 9694844.
- 5-oxo-12(S)-hydroxy-eicosa-(8E,10E,14Z)-trienoyl-CoA + AMP + PPi ⇌ 6,7-dihydro-5-oxo-12-epi-LTB4 + ATP + CoA in the peroxisome. HMR_1203 (EC 6.2.1.3), encoded by ACSL4 or ACSL3 or ACSL1 or ACSL5. PMID 9784915.
- 5-oxo-12(S)-hydroxy-eicosa-(8E,10E,14Z)-trienoyl-CoA + O2 → 5-oxo-12(S)-hydroxy-eicosa-(2E,8E,10E,14Z)-tetraenoyl-CoA + H2O2 in the mitochondria. HMR_1204 (EC 1.3.3.6), encoded by ACOX3 or ACOX1. PMID 7649996.
- 5-oxo-12(S)-hydroxy-eicosa-(2E,8E,10E,14Z)-tetraenoyl-CoA + H2O → 3(S),12(S)-dihydroxy-5-oxo-eicosa-(8E,10E,14Z)-trienoyl-CoA in the mitochondria. HMR_1206 (EC 4.2.1.17), encoded by HADHA and EHHADH and ECHS1. PMID 7649996.
- 3(S),12(S)-dihydroxy-5-oxo-eicosa-(8E,10E,14Z)-trienoyl-CoA + NAD+ → 3,5-dioxo-12(S)-hydroxy-eicosa-(8E,10E,14Z)-trienoyl-CoA + H+ + NADH in the mitochondria. HMR_1208 (EC 1.1.1.35, 1.1.1.211), encoded by HSD17B10 and HADHA and HADH. PMID 7649996.
- 3,5-dioxo-12(S)-hydroxy-eicosa-(8E,10E,14Z)-trienoyl-CoA + CoA → 3-oxo-10(S)-hydroxy-octadeca-(6E,8E,12Z)-trienoyl-CoA + acetyl-CoA in the mitochondria. HMR_1210 (EC 2.3.1.16, 1.1.1.211), encoded by HADHA and HADHB and ACAA2. PMID 7649996.
- 3-oxo-10(S)-hydroxy-octadeca-(6E,8E,12Z)-trienoyl-CoA + H2O → 3-oxo-10(S)-hydroxy-octadeca-(6E,8E,12Z)-trienoate + CoA + H+ in the mitochondria. HMR_1212 (EC 3.1.2.2), encoded by ACOT7 or ACOT2 or ACOT1. PMID 11673457.
- 5-oxo-12(S)-hydroxy-eicosa-(8E,10E,14Z)-trienoyl-CoA + O2 → 5-oxo-12(S)-hydroxy-eicosa-(2E,8E,10E,14Z)-tetraenoyl-CoA + H2O2 in the peroxisome. HMR_1205 (EC 1.3.3.6), encoded by ACOX3 or ACOX1. PMID 7649996.
- 5-oxo-12(S)-hydroxy-eicosa-(2E,8E,10E,14Z)-tetraenoyl-CoA + H2O → 3(S),12(S)-dihydroxy-5-oxo-eicosa-(8E,10E,14Z)-trienoyl-CoA in the peroxisome. HMR_1207 (EC 4.2.1.17), encoded by HADHA and EHHADH and ECI1 and ECI2. PMID 7649996.
- 3(S),12(S)-dihydroxy-5-oxo-eicosa-(8E,10E,14Z)-trienoyl-CoA + NAD+ → 3,5-dioxo-12(S)-hydroxy-eicosa-(8E,10E,14Z)-trienoyl-CoA + H+ + NADH in the peroxisome. HMR_1209 (EC 1.1.1.35, 1.1.1.211), encoded by ACAA1 and EHHADH and HSD17B4. PMID 7649996.
- 3,5-dioxo-12(S)-hydroxy-eicosa-(8E,10E,14Z)-trienoyl-CoA + CoA → 3-oxo-10(S)-hydroxy-octadeca-(6E,8E,12Z)-trienoyl-CoA + acetyl-CoA in the peroxisome. HMR_1211 (EC 2.3.1.16), encoded by ACAA1 and MYO5B. PMID 7649996.
- 3-oxo-10(S)-hydroxy-octadeca-(6E,8E,12Z)-trienoyl-CoA + H2O → 3-oxo-10(S)-hydroxy-octadeca-(6E,8E,12Z)-trienoate + CoA + H+ in the peroxisome. HMR_1213 (EC 3.1.2.2), encoded by ACOT7 or ACOT2 or ACOT1. PMID 11673457.
- 20-COOH-10,11-dihydro-LTB4 + NADP+ → 20-COOH-LTB4 + H+ + NADPH in the mitochondria. HMR_1245 (EC 1.1.1.184), encoded by DHRS4 or CBR1 or CBR3. PMID 9862787, 8847485.
- 20-COOH-LTB4 + ATP + CoA ⇌ 20-CoA-20-oxo-LTB4 + AMP + PPi in the mitochondria. HMR_1249 (EC 6.2.1.3), encoded by ACSL4 or ACSL3 or ACSL1 or ACSL5. PMID 9784915.
- 20-CoA-20-oxo-LTB4 + O2 → (18E)-20-oxo-20-CoA-LTB4 + H2O2 in the mitochondria. HMR_1253 (EC 1.3.3.6), encoded by ACOX3 or ACOX1. PMID 12054595.
- (18E)-20-oxo-20-CoA-LTB4 + H2O → 20-CoA-20-oxo-18r-hydroxy-LTB4 in the mitochondria. HMR_1255 (EC 4.2.1.17), encoded by HADHA and EHHADH and ECHS1. PMID 12054595.
- 20-CoA-20-oxo-18r-hydroxy-LTB4 + NAD+ → 18,20-dioxo-20-CoA-LTB4 + H+ + NADH in the mitochondria. HMR_1257 (EC 1.1.1.35, 1.1.1.211), encoded by HSD17B10 and HADHA and HADH. PMID 12054595.
- 18,20-dioxo-20-CoA-LTB4 + CoA → 18-CoA-18-oxo-dinor-LTB4 + acetyl-CoA in the mitochondria. HMR_1259 (EC 2.3.1.16, 1.1.1.211), encoded by HADHA and HADHB and ACAA2. PMID 12054595.
- 18-CoA-18-oxo-dinor-LTB4 + H2O → CoA + H+ + omega-carboxy-trinor-LTB4 in the mitochondria. HMR_1261 (EC 3.1.2.2), encoded by ACOT7 or ACOT2 or ACOT1. PMID 11673457.
- 20-COOH-10,11-dihydro-LTB4 + NADP+ → 20-COOH-LTB4 + H+ + NADPH in the peroxisome. HMR_1246 (EC 1.1.1.184), encoded by DHRS4 or CBR1 or CBR3. PMID 9862787, 8847485.
- 20-COOH-LTB4 + ATP + CoA ⇌ 20-CoA-20-oxo-LTB4 + AMP + PPi in the peroxisome. HMR_1251 (EC 6.2.1.3), encoded by ACSL4 or ACSL3 or ACSL1 or ACSL5. PMID 9784915.
- 20-CoA-20-oxo-LTB4 + O2 → (18E)-20-oxo-20-CoA-LTB4 + H2O2 in the peroxisome. HMR_1254 (EC 1.3.3.6), encoded by ACOX3 or ACOX1. PMID 12054595.
- (18E)-20-oxo-20-CoA-LTB4 + H2O → 20-CoA-20-oxo-18r-hydroxy-LTB4 in the peroxisome. HMR_1256 (EC 4.2.1.17), encoded by HADHA and EHHADH and ECI1 and ECI2. PMID 12054595.
- 20-CoA-20-oxo-18r-hydroxy-LTB4 + NAD+ → 18,20-dioxo-20-CoA-LTB4 + H+ + NADH in the peroxisome. HMR_1258 (EC 1.1.1.35, 1.1.1.211), encoded by ACAA1 and EHHADH and HSD17B4. PMID 12054595.
- 18,20-dioxo-20-CoA-LTB4 + CoA → 18-CoA-18-oxo-dinor-LTB4 + acetyl-CoA in the peroxisome. HMR_1260 (EC 2.3.1.16), encoded by ACAA1 and MYO5B. PMID 12054595.
- 18-CoA-18-oxo-dinor-LTB4 + H2O → CoA + H+ + omega-carboxy-trinor-LTB4 in the peroxisome. HMR_1262 (EC 3.1.2.2), encoded by ACOT7 or ACOT2 or ACOT1. PMID 11673457.
- 20-COOH-LTB4 + ATP + CoA ⇌ 20-CoA-20-oxo-LTB4 + AMP + PPi in the endoplasmic reticulum. HMR_1250 (EC 6.2.1.3), encoded by ACSL4 or ACSL3 or ACSL1 or ACSL5. PMID 9784915.
- 10,11-dihydro-LTB4-CoA + AMP + PPi ⇌ 10,11-dihydro-LTB4 + ATP + CoA in the endoplasmic reticulum. HMR_1265 (EC 6.2.1.3), encoded by ACSL4 or ACSL3 or ACSL1 or ACSL5. PMID 9784915.
- 10,11-dihydro-LTB4 + H+ + NADPH + O2 → 20-OH-10,11-dihydro-LTB4 + H2O + NADP+ in the endoplasmic reticulum. HMR_1235 (EC 1.14.13.30), encoded by CYP4F11. PMID 9862787, 8244977.
- 20-OH-10,11-dihydro-LTB4 + H+ + NADPH + O2 → 10,11-dihydro-20-dihydroxy-LTB4 + H2O + NADP+ in the endoplasmic reticulum. HMR_1237 (EC 1.14.13.30), encoded by CYP4F11. PMID 9862787, 8244977.
- 10,11-dihydro-20-dihydroxy-LTB4 + H+ + NADPH + O2 → 10,11-dihydro-20-trihydroxy-LTB4 + H2O + NADP+ in the endoplasmic reticulum. HMR_1239 (EC 1.14.13.30), encoded by CYP4F11. PMID 9862787, 8244977.
- 10,11-dihydro-LTB4-CoA + O2 → 5(S),12(R)-dihydroxy-eicosa-2,8-trans-6,14-cis-tetraenoyl-CoA + H2O2 in the mitochondria. HMR_1270 (EC 1.3.3.6), encoded by ACOX3 or ACOX1. PMID 11368003, 9862787.
- 5(S),12(R)-dihydroxy-eicosa-2,8-trans-6,14-cis-tetraenoyl-CoA + H2O → 3(S),5(S),12(R)-trihydroxy-eicosa-8-trans-6,14-cis-trienoyl-CoA in the mitochondria. HMR_1272 (EC 4.2.1.17), encoded by HADHA and EHHADH and ECHS1. PMID 11368003, 9862787.
- 3(S),5(S),12(R)-trihydroxy-eicosa-8-trans-6,14-cis-trienoyl-CoA + NAD+ → 3-oxo-5(S),12(R)-dihydroxy-eicosa-8-trans-6,14-cis-trienoyl-CoA + H+ + NADH in the mitochondria. HMR_1274 (EC 1.1.1.35, 1.1.1.211), encoded by HSD17B10 and HADHA and HADH. PMID 11368003, 9862787.
- 3-oxo-5(S),12(R)-dihydroxy-eicosa-8-trans-6,14-cis-trienoyl-CoA + CoA → 3(S),10(R)-OH-octadeca-6-trans-4,12-cis-trienoyl-CoA + acetyl-CoA in the mitochondria. HMR_1276 (EC 2.3.1.16, 1.1.1.211), encoded by HADHA and HADHB and ACAA2. PMID 9862787, 11368003.
- 3(S),10(R)-OH-octadeca-6-trans-4,12-cis-trienoyl-CoA + H2O → 3(S),10(R)-OH-octadeca-6-trans-4,12-cis-trienoate + CoA + H+ in the mitochondria. HMR_1278 (EC 3.1.2.2), encoded by ACOT7 or ACOT2 or ACOT1. PMID 11673457.
- 10,11-dihydro-LTB4-CoA + O2 → 5(S),12(R)-dihydroxy-eicosa-2,8-trans-6,14-cis-tetraenoyl-CoA + H2O2 in the peroxisome. HMR_1271 (EC 1.3.3.6), encoded by ACOX3 or ACOX1. PMID 11368003, 9862787.
- 5(S),12(R)-dihydroxy-eicosa-2,8-trans-6,14-cis-tetraenoyl-CoA + H2O → 3(S),5(S),12(R)-trihydroxy-eicosa-8-trans-6,14-cis-trienoyl-CoA in the peroxisome. HMR_1273 (EC 4.2.1.17), encoded by HADHA and EHHADH and ECI1 and ECI2. PMID 11368003, 9862787.
- 3(S),5(S),12(R)-trihydroxy-eicosa-8-trans-6,14-cis-trienoyl-CoA + NAD+ → 3-oxo-5(S),12(R)-dihydroxy-eicosa-8-trans-6,14-cis-trienoyl-CoA + H+ + NADH in the peroxisome. HMR_1275 (EC 1.1.1.35, 1.1.1.211), encoded by ACAA1 and EHHADH and HSD17B4. PMID 11368003, 9862787.
- 3-oxo-5(S),12(R)-dihydroxy-eicosa-8-trans-6,14-cis-trienoyl-CoA + CoA → 3(S),10(R)-OH-octadeca-6-trans-4,12-cis-trienoyl-CoA + acetyl-CoA in the peroxisome. HMR_1277 (EC 2.3.1.16), encoded by ACAA1 and MYO5B. PMID 9862787, 11368003.
- 3(S),10(R)-OH-octadeca-6-trans-4,12-cis-trienoyl-CoA + H2O → 3(S),10(R)-OH-octadeca-6-trans-4,12-cis-trienoate + CoA + H+ in the peroxisome. HMR_1279 (EC 3.1.2.2), encoded by ACOT7 or ACOT2 or ACOT1. PMID 11673457.
- H+ + leukotriene E4 + NADPH + O2 → 20-hydroxy-LTE4 + H2O + NADP+ in the peroxisome. HMR_1287 (EC 1.14.13.34), no gene assigned. PMID 12054595.
- 20-hydroxy-LTE4 + NAD+ → 20-oxo-LTE4 + H+ + NADH in the peroxisome. HMR_1288 (EC 1.1.1.1), encoded by ADH5. PMID 12054595.
- 20-oxo-LTE4 + H2O + NAD+ → 20-COOH-LTE4 + 2 H+ + NADH in the peroxisome. HMR_1289 (EC 1.2.1.3), encoded by ALDH3A2 or ALDH2 or ALDH1B1 or ALDH9A1 or ALDH7A1. PMID 12054595.
- 20-COOH-LTE4-CoA + AMP + PPi ⇌ 20-COOH-LTE4 + ATP + CoA in the peroxisome. HMR_1290 (EC 6.2.1.3), encoded by ACSL4 or ACSL3 or ACSL1 or ACSL5. PMID 9784915.
- 20-COOH-LTE4-CoA + O2 → (18E)-20-oxo-20-CoA-LTE4 + H2O2 in the peroxisome. HMR_1291 (EC 1.3.3.6), encoded by ACOX3 or ACOX1. PMID 12054595.
- (18E)-20-oxo-20-CoA-LTE4 + H2O → 18(R)-hydroxy-20-oxo-20-CoA-LTE4 in the peroxisome. HMR_1292 (EC 4.2.1.17), encoded by HADHA and EHHADH and ECI1 and ECI2. PMID 12054595.
- 18(R)-hydroxy-20-oxo-20-CoA-LTE4 + NAD+ → 20-COOH-18-oxo-LTE4-CoA + H+ + NADH in the peroxisome. HMR_1293 (EC 1.1.1.35, 1.1.1.211), encoded by ACAA1 and EHHADH and HSD17B4. PMID 12054595.
- 20-COOH-18-oxo-LTE4-CoA + CoA → acetyl-CoA + omega-COOH-dinor-LTE4-CoA in the peroxisome. HMR_1294 (EC 2.3.1.16), encoded by ACAA1 and MYO5B. PMID 12054595.
- 18-COOH-LTE4 + CoA + H+ ⇌ H2O + omega-COOH-dinor-LTE4-CoA in the peroxisome. HMR_1295 (EC 3.1.2.2), encoded by ACOT7 or ACOT2 or ACOT1. PMID 11673457.
- O2 + omega-COOH-dinor-LTE4-CoA → 18-COOH-(16E)-dinor-LTE5-CoA + 7 H+ in the peroxisome. HMR_1296 (EC 1.3.3.6), encoded by ACOX3 or ACOX1. PMID 12054595.
- 18-COOH-(15E)-dinor-LTE4-CoA + NADP+ ⇌ 18-COOH-(16E)-dinor-LTE5-CoA + H+ + NADPH in the peroxisome. HMR_1297 (EC 1.3.1.34), encoded by DECR1 or DECR2. PMID 12054595.
- 16e-18-oxo-18-CoA-dinor-LTE4 ⇌ 18-COOH-(15E)-dinor-LTE4-CoA in the peroxisome. HMR_1298 (EC 5.3.3.8), encoded by HADHA and EHHADH and ECI1 and ECI2. PMID 12054595.
- 16e-18-oxo-18-CoA-dinor-LTE4 + H2O → 16(S)-hydroxy-18-oxo-18-CoA-LTE4 in the peroxisome. HMR_1299 (EC 4.2.1.17), encoded by HADHA and EHHADH and ECI1 and ECI2. PMID 12054595.
- 16(S)-hydroxy-18-oxo-18-CoA-LTE4 + NAD+ → 16,18-oxo-18-CoA-dinor-LTE4 + H+ + NADH in the peroxisome. HMR_1300 (EC 1.1.1.35, 1.1.1.211), encoded by ACAA1 and EHHADH and HSD17B4. PMID 12054595.
- 16e-18-oxo-18-CoA-dinor-LTE4 + CoA → acetyl-CoA + 5 H+ + omega-COOH-tetranor-LTE3-CoA in the peroxisome. HMR_1301 (EC 2.3.1.16), encoded by ACAA1 and MYO5B.
- 5 H+ + O2 + omega-COOH-tetranor-LTE3-CoA → (13E)-tetranor-16-oxo-16-CoA-LTE4 + H2O2 in the peroxisome. HMR_1303 (EC 1.3.3.6), encoded by ACOX3 or ACOX1.
- (13E)-tetranor-16-oxo-16-CoA-LTE4 + H2O → (13E)-tetranor-16-carboxy-LTE4 + CoA + H+ in the peroxisome. HMR_1304 (EC 3.1.2.2), encoded by ACOT7 or ACOT2 or ACOT1. PMID 11673457.

Genes: LTA4H, RNPEP, LTC4S, GGT1, GGT7, ZDHHC6, HHAT, LPCAT2, NAT14, SH3GLB1, ZDHHC8, NAA10, PORCN, PLA2G15, ZDHHC2, YKT6, NAT9, NAA40, LPCAT3, NAA50, NAA60, LPGAT1, MBOAT7, NAT10, ZDHHC4, ESCO1, MBOAT2, LIPT1, LPCAT1, ZDHHC7, ZDHHC5, ZDHHC1, ZDHHC12, ZDHHC3, ZDHHC16, ESCO2, MBOAT1, LCLAT1, NAA20, ZDHHC24, ZDHHC14, ZDHHC21, LPCAT4, ZDHHC13, ZDHHC20, ZDHHC23, ZDHHC17, ZDHHC9, ZDHHC11, ZDHHC18, NAA80, HPGD, HSD3B7, HTATIP2, RDH10, CBR4, CTBP1, RDH13, BDH2, HSD11B1L, WWOX, ADH5, AKR1B10, HSD17B11, HSD17B8, RDH14, DHRS4, CBR1, CBR3, CYP4F11, MGST1, GSTP1, MGST2, GSTZ1, GSTM3, MGST3, PTGES, GSTO1, GSTM4, GSTA4, GSTK1, ALDH3A2, ALDH2, ALDH1B1, ALDH9A1, ALDH7A1, CYP3A5, CYP2E1, CYP1B1, CYP2U1, CYP3A7-CYP3A51P, ACSL4, ACSL3, ACSL1, ACSL5, ACOX3, ACOX1, HADHA, EHHADH, ECHS1, ECI1, ECI2, HSD17B10, HADH, ACAA1, HSD17B4, HADHB, ACAA2, MYO5B, ACOT7, ACOT2, ACOT1, PTGR1, HSD17B12, DECR1, DECR2, GGTLC3

Subsystem: Leukotriene metabolism